Nicotinate and nicotinamide metabolism in an organism or community that the file does not name
Subsystem of aferrooxidans (SophiaSantos/DesignOptimizationMicrobialCommunities), a genome-scale metabolic model of an organism or community that the file does not name. It holds 9 reactions.
The model file names no subsystems; reactions are grouped by the subsystem or pathway that their identifiers have in BiGG, VMH, KEGG or MetaCyc, so a group may be only a fragment of its pathway.

1. Nicotinamide + H2O => Nicotinate + Ammonia (R01268__cytop)
   Nicotinamide + H2O → Ammonia + Nicotinate  (cytoplasmic)

2. Nicotinate + 5-Phospho-alpha-D-ribose 1-diphosphate + ATP + H2O + H+ => Nicotinate D-ribonucleotide + Diphosphate + ADP + Orthophosphate (R01724__cytop)
   ATP + H2O + 5-Phospho-alpha-D-ribose 1-diphosphate + H+ + Nicotinate → ADP + Diphosphate + Nicotinate D-ribonucleotide + Orthophosphate  (cytoplasmic)

3. ATP + Nicotinate D-ribonucleotide => Diphosphate + Deamino-NAD+ (R03005__cytop)
   Nicotinate D-ribonucleotide + ATP → Diphosphate + Deamino-NAD+  (cytoplasmic)

4. ATP + Deamino-NAD+ + Ammonia => AMP + Diphosphate + NAD+ (R00189__cytop)
   Ammonia + Deamino-NAD+ + ATP → Diphosphate + AMP + NAD+  (cytoplasmic)

5. L-Aspartate + Oxygen => Iminoaspartate + Hydrogen peroxide (R00481__cytop)
   Oxygen + L-Aspartate → Iminoaspartate + Hydrogen peroxide  (cytoplasmic)

6. Iminoaspartate + Glycerone phosphate => Quinolinate + 2 H2O + Orthophosphate (R04292__cytop)
   Iminoaspartate + Glycerone phosphate → Quinolinate + Orthophosphate + 2 H2O  (cytoplasmic)

7. Quinolinate + 5-Phospho-alpha-D-ribose 1-diphosphate => Nicotinate D-ribonucleotide + Diphosphate + CO2 (R03348__cytop)
   Quinolinate + 5-Phospho-alpha-D-ribose 1-diphosphate + H+ → Diphosphate + CO2 + Nicotinate D-ribonucleotide  (cytoplasmic)

8. L-Aspartate + Fumarate => Succinate + Iminoaspartate (R00481_anaerobic__cytop)
   L-Aspartate + Fumarate → Succinate + Iminoaspartate  (cytoplasmic)

9. ATP + NAD+ => ADP + NADP+ (R00104__cytop)
   ATP + NAD+ → NADP+ + ADP  (cytoplasmic)